One subsystem of AGORA2 Sarcina nov ERR2221241, a genome-scale metabolic model of Sarcina nov ERR2221241, version 2.01: 11 reactions and 9 genes.

1. adenylsuccinate lyase, EC 4.3.2.2
   N6-(1,2-Dicarboxyethyl)-AMP <-> AMP + Fumarate  (cytosol)
   Genes: ERR2221241.contigs.RAST.CDS.2347
   Rhea 16856; KEGG R01083; MetaNetX MNXR95493

2. adenylosuccinate lyase, EC 4.3.2.2
   (S)-2-[5-Amino-1-(5-phospho-D-ribosyl)imidazole-4-carboxamido]succinate <-> 5-Amino-1-(5-Phospho-D-ribosyl)imidazole-4-carboxamide + Fumarate  (cytosol)
   Genes: ERR2221241.contigs.RAST.CDS.2347
   MetaNetX MNXR95494

3. Phosphoribosylaminoimidazolecarboxamide Formyltransferase, EC 2.1.2.3
   10-Formyltetrahydrofolate + 5-Amino-1-(5-Phospho-D-ribosyl)imidazole-4-carboxamide <-> 5-Formamido-1-(5-phospho-D-ribosyl)imidazole-4-carboxamide + 5,6,7,8-Tetrahydrofolate  (cytosol)
   Genes: ERR2221241.contigs.RAST.CDS.1532 and ERR2221241.contigs.RAST.CDS.1532
   Rhea 22195; KEGG R04560; MetaNetX MNXR95639

4. IMP Cyclohydrolase, EC 2.1.2.3, 3.5.4.10
   H2O + IMP <-> 5-Formamido-1-(5-phospho-D-ribosyl)imidazole-4-carboxamide  (cytosol)
   Genes: ERR2221241.contigs.RAST.CDS.1532 and ERR2221241.contigs.RAST.CDS.1532
   Rhea 18448; KEGG R01127; MetaNetX MNXR100783

5. Glutamine Phosphoribosyldiphosphate Amidotransferase, EC 2.4.2.14
   L-glutamine + H2O + 5-Phospho-alpha-D-ribose 1-diphosphate -> L-glutamate + Diphosphate + 5-Phospho-beta-D-ribosylamine  (cytosol)
   Genes: ERR2221241.contigs.RAST.CDS.1529
   Rhea 14908; KEGG R01072; MetaNetX MNXR100287

6. phosphoribosylglycinamide synthetase, EC 6.3.4.13
   ATP + Glycine + 5-Phospho-beta-D-ribosylamine -> ADP + N1-(5-Phospho-D-ribosyl)glycinamide + H+ + phosphate  (cytosol)
   Genes: ERR2221241.contigs.RAST.CDS.1533
   MetaNetX MNXR69784

7. phosphoribosylglycinamide formyltransferase, irreversible, EC 2.1.2.2
   10-Formyltetrahydrofolate + N1-(5-Phospho-D-ribosyl)glycinamide -> N2-Formyl-N1-(5-phospho-D-ribosyl)glycinamide + H+ + 5,6,7,8-Tetrahydrofolate  (cytosol)
   Genes: ERR2221241.contigs.RAST.CDS.1531
   MetaNetX MNXR2551

8. Phosphoribosylformylglycinamidine Synthase, EC 6.3.5.3
   ATP + N2-Formyl-N1-(5-phospho-D-ribosyl)glycinamide + L-glutamine + H2O -> ADP + 2-(Formamido)-N1-(5-phospho-D-ribosyl)acetamidine + L-glutamate + H+ + phosphate  (cytosol)
   Genes: ERR2221241.contigs.RAST.CDS.1526 and unknown gene and ERR2221241.contigs.RAST.CDS.1526
   MetaNetX MNXR103165

9. phosphoribosylaminoimidazole synthase, EC 6.3.3.1
   ATP + 2-(Formamido)-N1-(5-phospho-D-ribosyl)acetamidine -> ADP + 5-amino-1-(5-phospho-D-ribosyl)imidazole + 2 H+ + phosphate  (cytosol)
   Genes: ERR2221241.contigs.RAST.CDS.1530
   MetaNetX MNXR103157

10. Phosphoribosylaminoimidazole carboxylase, EC 4.1.1.21
   5-amino-1-(5-phospho-D-ribosyl)imidazole + ATP + Bicarbonate -> 5-amino-1-(5-phospho-D-ribosyl)imidazole-4-carboxylate + ADP + H+ + phosphate  (cytosol)
   Genes: unknown gene and ERR2221241.contigs.RAST.CDS.1527
   MetaNetX MNXR79878

11. phosphoribosylaminoimidazolesuccinocarboxamide synthase, EC 6.3.2.6
   5-amino-1-(5-phospho-D-ribosyl)imidazole-4-carboxylate + L-aspartate + ATP -> (S)-2-[5-Amino-1-(5-phospho-D-ribosyl)imidazole-4-carboxamido]succinate + ADP + H+ + phosphate  (cytosol)
   Genes: ERR2221241.contigs.RAST.CDS.1528
   MetaNetX MNXR103158

Subsystem: Purine synthesis